AGORA2 Escherichia coli MS 145 7: Glutamate metabolism
Organism: Escherichia coli MS 145 7
13 reactions and 21 genes.

1. D-Glutamate hydro-lyase (cyclizing) (GLUHL)
   D-Glutamate <=> 5-Oxo-D-proline + H2O  (cytosol)
   Genes: HMPREF9348_RS18730

2. glutamate racemase (GLUR), EC 5.1.1.3
   D-Glutamate <=> L-glutamate  (cytosol)
   Genes: 679204.3.4220.peg

3. 4-aminobutyrate transaminase (ABTAr), EC 2.6.1.19
   4-Aminobutanoate + 2-Oxoglutarate <=> L-glutamate + Succinic semialdehyde  (cytosol)
   Genes: HMPREF9348_RS06295 or HMPREF9348_RS14205

4. L-Alanine Transaminase (ALATA_L), EC 2.6.1.2
   2-Oxoglutarate + L-alanine <=> L-glutamate + Pyruvate  (cytosol)
   Genes: 679204.3.322.peg

5. ATP:L-glutamate 1-phosphotransferase (G1PT)
   ATP + L-glutamate + H+ <=> ADP + L-Glutamyl 1-phosphate  (cytosol)
   Genes: WP_000111269.1 or HMPREF9348_RS19210

6. Glutamine Synthetase (GLNS), EC 6.3.1.2
   ATP + L-glutamate + Ammonium => ADP + L-glutamine + H+ + phosphate  (cytosol)
   Genes: 679204.3.4867_18.peg

7. glutaminase (GLUN), EC 1.4.1.13, 1.4.7.1, 3.5.1.2, 3.5.1.38, 4.3.3.6, 6.3.4.2, 6.3.5.2, 6.3.5.4, 6.3.5.5
   L-glutamine + H2O => L-glutamate + Ammonium  (cytosol)
   Genes: 679204.3.1910.peg or 679204.3.3844.peg

8. Glutamate Decarboxylase (GLUDC), EC 4.1.1.15
   L-glutamate + H+ => 4-Aminobutanoate + CO2  (cytosol)
   Genes: HMPREF9348_RS09655 or (WP_000978647.1 or WP_001295380.1)

9. glutamate dehydrogenase (NADP) (GLUDy), EC 1.4.1.4
   L-glutamate + H2O + NADP+ <=> 2-Oxoglutarate + H+ + NADPH + Ammonium  (cytosol)
   Genes: 679204.3.692_8.peg

10. L-Glutamate:NADP+ oxidoreductase (transaminating) (GLUOX), EC 1.4.1.13
   2 L-glutamate + NADP+ <=> 2-Oxoglutarate + L-glutamine + H+ + NADPH  (cytosol)
   Genes: HMPREF9348_RS20140 and (HMPREF9348_RS18670 or HMPREF9348_RS20135)

11. glutamate synthase (NADH2) (GLUSx), EC 1.4.1.13
   2-Oxoglutarate + L-glutamine + H+ + NADH => 2 L-glutamate + NAD+  (cytosol)
   Genes: 679204.3.1634_2.peg or 679204.3.948_1.peg or 679204.3.949_2.peg

12. 1-pyrroline-5-carboxylate dehydrogenase (P5CD), EC 1.5.1.12
   1-Pyrroline-5-carboxylate + 2 H2O + NAD+ => L-glutamate + H+ + NADH  (cytosol)
   Genes: HMPREF9348_RS14755

13. 1-pyrroline-5-carboxylate dehydrogenase (PUTA3), EC 1.5.1.12
   L-Glutamate 5-semialdehyde + H2O + NAD+ => L-glutamate + 2 H+ + NADH  (cytosol)
   Genes: HMPREF9348_RS14755